One subsystem of AGORA2 Blautia gnavus ERR1022310, a genome-scale metabolic model of Blautia gnavus ERR1022310, version 2.01: 7 reactions and 6 genes.

reaction | equation | compartment | EC | gene rule | PMID
N-acetylglutamate synthase | Acetyl-CoA + L-glutamate → N-acetyl-L-glutamate(2-) + CoA + H+ | cytosol | 2.3.1.1 | ERR1022310.contigs.RAST.CDS.2535 | -
Acetylornithine deacetylase, reversible | N(2)-acetyl-L-ornithine + H2O ⇌ Acetate + Ornithine | cytosol | 3.5.1.14, 3.5.1.16 | ERR1022310.contigs.RAST.CDS.872 | -
ornithine carbamoyltransferase | Carbamoyl phosphate + Ornithine ⇌ L-citrulline + H+ + phosphate | cytosol | 2.1.3.3 | ERR1022310.contigs.RAST.CDS.340 or ERR1022310.contigs.RAST.CDS.873 | -
Ornithine Decarboxylase | H+ + Ornithine → CO2 + Putrescine | cytosol | 4.1.1.17 | - | -
Spermidine Synthase | S-Adenosylmethioninamine + Putrescine → 5-Methylthioadenosine + H+ + Spermidine | cytosol | 2.5.1.16 | ERR1022310.contigs.RAST.CDS.294 | -
N-acetyl-g-glutamyl-phosphate reductase | 2-acetamido-5-oxopentanoate + NADP+ + phosphate ⇌ N-acetyl-L-gamma-glutamyl phosphate(3-) + H+ + NADPH | cytosol | 1.2.1.38 | ERR1022310.contigs.RAST.CDS.2533 | -
L-Glutamate 5-Semialdehyde Dehydratase (Spontaneous) | L-Glutamate 5-semialdehyde → 1-Pyrroline-5-carboxylate + H2O + H+ | cytosol | - | - | -

Subsystem: Urea cycle